One subsystem of SRR9275434.asm1 (Gibbons-Lab/2021_microbiome_course_data), a genome-scale metabolic model of an organism or community that the file does not name: 8 reactions and 11 genes.
The model file names no subsystems; reactions are grouped by the subsystem or pathway that their identifiers have in BiGG, VMH, KEGG or MetaCyc, so a group may be only a fragment of its pathway.

reaction | equation | compartment | EC | gene rule | PMID
A6PAG | ATP + D-Galactose -> ADP + D-Galactose 6-phosphate + H+ | cytosol | - | k141_35_95 | -
A6PAG2 | ATP + Beta D-Galactose -> ADP + D-Galactose 6-phosphate + H+ | cytosol | - | k141_35_95 | -
CD6P | CTP + D-Fructose 6-phosphate -> CDP + D-Fructose 1,6-bisphosphate + H+ | cytosol | - | k141_90_76 | -
D Fructose 1 phosphate D glyceraldehyde 3 phosphate lyase | D-Fructose 1-phosphate <-> Dihydroxyacetone phosphate + D-Glyceraldehyde | cytosol | 4.1.2.13 | k141_52_30 | -
ID6P | D-Fructose 6-phosphate + ITP -> D-Fructose 1,6-bisphosphate + H+ + IDP | cytosol | - | k141_90_76 | -
Mannose 1 phosphate guanylyltransferase | GTP + H+ + D-Mannose 1-phosphate -> GDP-D-mannose + Diphosphate | cytosol | 2.7.7.13 | k141_129_20 or k141_129_37 or k141_19_43 or k141_51_13 | -
D sorbitol dehydrogenase  D fructose producing | NAD+ + D-Sorbitol -> D-Fructose + H+ + NADH | cytosol | 1.1.1.14, 1.1.1.15 | k141_125_19 or k141_131_13 or k141_15_83 or k141_55_4 | -
UTP:D-fructose-6-phosphate 1-phosphotransferase EC:2.7.1.11 | D-Fructose 6-phosphate + UTP -> D-Fructose 1,6-bisphosphate + H+ + UDP | cytosol | - | k141_90_76 | -

Genes: k141_35_95, k141_90_76, k141_52_30, k141_129_20, k141_129_37, k141_19_43, k141_51_13, k141_125_19, k141_131_13, k141_15_83, k141_55_4

Subsystem: Fructose and mannose metabolism